One subsystem of Path2Models BMID000000141142, a genome-scale metabolic model of Corallococcus coralloides (strain ATCC 25202 / DSM 2259 / NBRC 100086 / M2): 16 reactions and 17 genes.
The model assigns no subsystems; reactions are grouped by the KEGG pathway of their KEGG reaction, so a group may be only a fragment of its pathway. Arrows are two-way because the pipeline did not curate directions.

1. protoheme IX farnesyltransferase, EC 2.5.1.-
   H2O + heme b + Farnesyl diphosphate <=> diphosphate(3-) + ferroheme o  (intracellular)
   Genes: COCOR_02250
   KEGG R07411

2. R07412
   ferroheme o <=> heme a  (intracellular)
   Genes: COCOR_00518
   KEGG R07412

3. L-glutamate:tRNA(Glu) ligase (AMP-forming), EC 6.1.1.17, 6.1.1.24
   ATP + L-glutamate + tRNA(Glu) <=> diphosphate(3-) + AMP + L-glutamyl-tRNA(Glu)  (intracellular)
   Genes: COCOR_01180 or COCOR_05367
   KEGG R05578

4. L-glutamate-semialdehyde: NADP+ oxidoreductase(L-glutamyl-tRNA(Glu)-forming), EC 1.2.1.70
   H(+) + NADPH + L-glutamyl-tRNA(Glu) <=> (S)-4-amino-5-oxopentanoic acid zwitterion + NADP(+) + tRNA(Glu)  (intracellular)
   Genes: COCOR_05390
   KEGG R04109

5. (S)-4-Amino-5-oxopentanoate 4,5-aminomutase, EC 5.4.3.8
   5-aminolevulinate <=> (S)-4-amino-5-oxopentanoic acid zwitterion  (intracellular)
   Genes: COCOR_04372 or COCOR_07616
   KEGG R02272

6. protoheme ferro-lyase (protoporphyrin-forming), EC 4.99.1.1
   2 H(+) + heme b <=> Fe(2+) + Protoporphyrin  (intracellular)
   Genes: COCOR_01547
   KEGG R00310

7. protoporphyrinogen-IX:oxygen oxidoreductase, EC 1.3.3.4
   3 hydrogen peroxide + Protoporphyrin <=> protoporphyrinogen(2-) + 3 dioxygen  (intracellular)
   Genes: COCOR_01189
   KEGG R03222

8. Coproporphyrinogen:oxygen oxidoreductase(decarboxylating), EC 1.3.3.3
   2 H(+) + dioxygen + coproporphyrinogen III(4-) <=> 2 CO(2) + 2 H2O + protoporphyrinogen(2-)  (intracellular)
   Genes: COCOR_07351 or COCOR_01095 or COCOR_04167
   KEGG R03220

9. coproporphyrinogen-III:S-adenosyl-L-methionine oxidoreductase(decarboxylating), EC 1.3.99.22
   2 CO(2) + 2 5'-deoxyadenosine + protoporphyrinogen(2-) + 2 L-methionine zwitterion <=> 2 S-adenosyl-L-methionine + coproporphyrinogen III(4-)  (intracellular)
   Genes: COCOR_01095 or COCOR_04167 or COCOR_07351
   KEGG R06895

10. Uroporphyrinogen-III carboxy-lyase, EC 4.1.1.37
   4 H(+) + uroporphyrinogen III(8-) <=> 4 CO(2) + coproporphyrinogen III(4-)  (intracellular)
   Genes: COCOR_02196
   KEGG R03197

11. Uroporphyrinogen I carboxy-lyase, EC 4.1.1.37
   4 H(+) + uroporphyrinogen I <=> 4 CO(2) + coproporphyrinogen I  (intracellular)
   Genes: COCOR_02196
   KEGG R04972

12. protoporphyrinogen IX:menaquinone oxidoreductase, EC 1.3.5.3
   Protoporphyrin + 3 Menaquinol <=> protoporphyrinogen(2-) + 3 Menaquinone  (intracellular)
   Genes: COCOR_01189
   KEGG R09489

13. Hemoglobin:oxygen oxidoreductase (alpha-methylene-oxydizing, hydroxylating), EC 1.14.99.3
   Fe(3+) + 3 H2O + carbon monoxide(1+) + biliverdin(2-) + FAD + globin <=> FADH2 + 3 dioxygen + hemoglobin  (intracellular)
   Genes: COCOR_04338
   KEGG R03683

14. Hydroxymethylbilane hydro-lyase(cyclizing), EC 4.2.1.75
   H2O + uroporphyrinogen III(8-) <=> preuroporphyrinogen(8-)  (intracellular)
   Genes: COCOR_05388
   KEGG R03165

15. porphobilinogen:(4-[2-carboxyethyl]-3-[carboxymethyl]pyrrol-2-yl)methyltransferase (hydrolysing), EC 2.5.1.61, 4.2.1.24, 4.3.1.8
   H2O + 4 porphobilinogen(1-) <=> 4 NH4(+) + preuroporphyrinogen(8-)  (intracellular)
   Genes: COCOR_05389
   KEGG R00084

16. 5-aminolevulinate hydro-lyase (adding 5-aminolevulinate and cyclizing; porphobilinogen-forming), EC 4.2.1.24
   H(+) + 2 H2O + porphobilinogen(1-) <=> 2 5-aminolevulinate  (intracellular)
   Genes: COCOR_03849
   KEGG R00036

Subsystem: Porphyrin and chlorophyll metabolism